A KEGG organism pathway
Organism: Klebsiella pneumoniae subsp. pneumoniae KPNIH31 (Prokaryotes > Bacteria > Enterobacteria > Klebsiella)
Projected from a reference pathway through KEGG orthologs, so not all of it need apply to this organism.

Interactions and regulation (reference wiring, genes placed by orthology):
Key: -> activation, -| inhibition, => induced expression, =| repressed expression, --- binding, -+- dissociation, ..> indirect effect, -/- lost interaction, ... state change.
KPNIH31_18575 [ptsI] -> KPNIH31_18570 [ptsH] (phosphorylation)
KPNIH31_18570 [ptsH] -> the complex of KPNIH31_18580 [crr] + KPNIH31_09780 [ptsG]; KPNIH31_07765 [nagE]; the complex of KPNIH31_11625 [malX] + KPNIH31_18580 [crr]; KPNIH31_06745 [scrA]; KPNIH31_17330 [bglF]; the complex of KPNIH31_19955 [ascF] + KPNIH31_18580 [crr]; the complex of KPNIH31_05360 [treB] + KPNIH31_18580 [crr]; the complex of murP + KPNIH31_18580 [crr]; the complex of KPNIH31_04430 [celB] group (KPNIH31_04430 [celB], KPNIH31_05370 [celB], KPNIH31_10500 [celB], KPNIH31_20060 [celB], KPNIH31_20070 [celB], KPNIH31_20970 [celB], KPNIH31_25410 [celB]) + KPNIH31_01145 [celA] group (KPNIH31_01145 [celA], KPNIH31_05380 [celA], KPNIH31_10490 [celA], KPNIH31_20065 [celA], KPNIH31_25405 [celA]) + KPNIH31_01140 [celC] group (KPNIH31_01140 [celC], KPNIH31_10505 [celC], KPNIH31_13280 [celC], KPNIH31_20075 [celC], KPNIH31_25415 [celC]); KPNIH31_12585 [cmtB]/KPNIH31_24775 [mtlA]; the complex of KPNIH31_16075 [manZ] + KPNIH31_16070 [manY] + KPNIH31_16065 [manX]; the complex of KPNIH31_01330 [sorM] + KPNIH31_01335 [sorA] + KPNIH31_01340 [sorB] + KPNIH31_01345 [sorF]; the complex of srlE + KPNIH31_09920 [srlB]/KPNIH31_19885 [srlB] + srlA; gatC; the complex of KPNIH31_00250 [ulaA] group (KPNIH31_00250 [ulaA], KPNIH31_02385 [ulaA], KPNIH31_05840 [ulaA], KPNIH31_12840 [ulaA]) + cmtB group (cmtB, KPNIH31_00265 [ulaC], KPNIH31_02395 [ulaC], KPNIH31_05850 [ulaC]) + KPNIH31_00245 [ulaB] group (KPNIH31_00245 [ulaB], KPNIH31_02390 [ulaB], KPNIH31_05845 [ulaB], KPNIH31_12845 [ulaB]); the complex of KPNIH31_18240 [dgaB] + KPNIH31_18245 [dgaA] + KPNIH31_18230 [dgaD] + KPNIH31_18235 [dgaC]; the complex of KPNIH31_04510 [gfrD] + KPNIH31_04515 [gfrC] + KPNIH31_04520 [gfrB] + KPNIH31_04525 [gfrA] (phosphorylation)
The complex of KPNIH31_18580 [crr] + KPNIH31_09780 [ptsG] is linked to D-Glucose 6-phosphate (relation type not given)
The complex of KPNIH31_16075 [manZ] + KPNIH31_16070 [manY] + KPNIH31_16065 [manX] is linked to D-Mannose 6-phosphate (relation type not given)
KPNIH31_07765 [nagE] is linked to N-Acetyl-D-glucosamine 6-phosphate (relation type not given)
The complex of KPNIH31_11625 [malX] + KPNIH31_18580 [crr] is linked to Maltose 6'-phosphate/D-Glucose 6-phosphate (relation type not given)
The complex of KPNIH31_04510 [gfrD] + KPNIH31_04515 [gfrC] + KPNIH31_04520 [gfrB] + KPNIH31_04525 [gfrA] is linked to Fructoselysine 6-phosphate/Glucoselysine-6-phosphate (relation type not given)
The complex of KPNIH31_01330 [sorM] + KPNIH31_01335 [sorA] + KPNIH31_01340 [sorB] + KPNIH31_01345 [sorF] is linked to Sorbose 1-phosphate (relation type not given)
KPNIH31_17330 [bglF] is linked to Arbutin 6-phosphate/Salicin 6-phosphate (relation type not given)
KPNIH31_06745 [scrA] is linked to Sucrose 6-phosphate (relation type not given)
The complex of KPNIH31_19955 [ascF] + KPNIH31_18580 [crr] is linked to Arbutin 6-phosphate/Salicin 6-phosphate/6-Phospho-beta-D-glucosyl-(1,4)-D-glucose (relation type not given)
The complex of murP + KPNIH31_18580 [crr] is linked to N-Acetylmuramic acid 6-phosphate (relation type not given)
The complex of KPNIH31_05360 [treB] + KPNIH31_18580 [crr] is linked to alpha,alpha'-Trehalose 6-phosphate (relation type not given)
The complex of KPNIH31_18240 [dgaB] + KPNIH31_18245 [dgaA] + KPNIH31_18230 [dgaD] + KPNIH31_18235 [dgaC] is linked to D-Glucosaminate-6-phosphate (relation type not given)
gatC is linked to Galactitol 1-phosphate (relation type not given)
The complex of srlE + KPNIH31_09920 [srlB]/KPNIH31_19885 [srlB] + srlA is linked to Sorbitol 6-phosphate (relation type not given)
KPNIH31_12585 [cmtB]/KPNIH31_24775 [mtlA] is linked to D-Mannitol 1-phosphate (relation type not given)
The complex of KPNIH31_00250 [ulaA] group + cmtB group + KPNIH31_00245 [ulaB] group is linked to L-Ascorbate 6-phosphate (relation type not given)
The complex of KPNIH31_04430 [celB] group + KPNIH31_01145 [celA] group + KPNIH31_01140 [celC] group is linked to N,N'-Diacetylchitobiose 6'-phosphate/6-Phospho-beta-D-glucosyl-(1,4)-D-glucose (relation type not given)
KPNIH31_18575 [ptsI] -> KPNIH31_17445 [fruB]/KPNIH31_18570 [ptsH] (phosphorylation)
KPNIH31_17445 [fruB]/KPNIH31_18570 [ptsH] -> KPNIH31_12820 [fruA] group (KPNIH31_12820 [fruA], KPNIH31_17435 [fruA], KPNIH31_12825 [fruAb], KPNIH31_12830 [fruB]) (phosphorylation)
D-Glucose is linked to the complex of KPNIH31_18580 [crr] + KPNIH31_09780 [ptsG] (relation type not given)
D-Mannose is linked to the complex of KPNIH31_16075 [manZ] + KPNIH31_16070 [manY] + KPNIH31_16065 [manX] (relation type not given)
fruK is linked to beta-D-Fructose 1,6-bisphosphate (relation type not given)
N-Acetyl-D-glucosamine is linked to KPNIH31_07765 [nagE] (relation type not given)
Maltose/D-Glucose is linked to the complex of KPNIH31_11625 [malX] + KPNIH31_18580 [crr] (relation type not given)
Sorbose is linked to the complex of KPNIH31_01330 [sorM] + KPNIH31_01335 [sorA] + KPNIH31_01340 [sorB] + KPNIH31_01345 [sorF] (relation type not given)
Fructoselysine/Glucoselysine is linked to the complex of KPNIH31_04510 [gfrD] + KPNIH31_04515 [gfrC] + KPNIH31_04520 [gfrB] + KPNIH31_04525 [gfrA] (relation type not given)
KPNIH31_20900 [ptsP] -> KPNIH31_23065 [ptsO] (phosphorylation)
KPNIH31_23065 [ptsO] -> KPNIH31_23055 [ptsN] (phosphorylation)
Sucrose is linked to KPNIH31_06745 [scrA] (relation type not given)
Arbutin/Salicin is linked to KPNIH31_17330 [bglF] (relation type not given)
Arbutin/Salicin/Cellobiose is linked to the complex of KPNIH31_19955 [ascF] + KPNIH31_18580 [crr] (relation type not given)
Nitrogen is linked to KPNIH31_23055 [ptsN] (relation type not given)
alpha,alpha-Trehalose is linked to the complex of KPNIH31_05360 [treB] + KPNIH31_18580 [crr] (relation type not given)
N-Acetylmuramate is linked to the complex of murP + KPNIH31_18580 [crr] (relation type not given)
D-Sorbitol is linked to the complex of srlE + KPNIH31_09920 [srlB]/KPNIH31_19885 [srlB] + srlA (relation type not given)
Galactitol is linked to gatC (relation type not given)
2-Amino-2-deoxy-D-gluconate is linked to the complex of KPNIH31_18240 [dgaB] + KPNIH31_18245 [dgaA] + KPNIH31_18230 [dgaD] + KPNIH31_18235 [dgaC] (relation type not given)
Mannitol is linked to KPNIH31_12585 [cmtB]/KPNIH31_24775 [mtlA] (relation type not given)
Ascorbate is linked to the complex of KPNIH31_00250 [ulaA] group + cmtB group + KPNIH31_00245 [ulaB] group (relation type not given)
Cellobiose/Chitobiose is linked to the complex of KPNIH31_04430 [celB] group + KPNIH31_01145 [celA] group + KPNIH31_01140 [celC] group (relation type not given)

Genes:
KPNIH31_18575: phosphoenolpyruvate-protein phosphotransferase [K08483; EC 2.7.3.9]
KPNIH31_18570: PTS sugar transporter [K02784]
KPNIH31_18580: PTS system glucose-specific transporter subunit IIA [K02777; EC 2.7.1.-]
KPNIH31_09780: PTS glucose-specific subunit IIBC [K02779; EC 2.7.1.199]
KPNIH31_07765: PTS N-acetyl glucosamine transporter subunits IIABC [K02804; EC 2.7.1.193]
KPNIH31_11625: bifunctional PTS system maltose and glucose-specific transporter subunits IICB [K02791; EC 2.7.1.199, 2.7.1.208]
KPNIH31_06745: PTS system sucrose-specific transporter subuits IIBC [K02810; EC 2.7.1.211]
KPNIH31_17330: PTS beta-glucoside transporter subunit IIABC [K02757; EC 2.7.1.-]
KPNIH31_19955: PTS system cellobiose/arbutin/salicin-specific transporter subunits IIBC [K02753; EC 2.7.1.-]
KPNIH31_12605: PTS glucose transporter subunit IIBC [K02750; EC 2.7.1.208, 2.7.1.-]
KPNIH31_25155: PTS glucose transporter subunit IIBC [K02750; EC 2.7.1.208, 2.7.1.-]
KPNIH31_25570: PTS system alpha-glucoside-specific transporter subunit IICB [K02750; EC 2.7.1.208, 2.7.1.-]
KPNIH31_05360: PTS system trehalose(maltose)-specific transporter subunits IIBC [K02819; EC 2.7.1.201]
murP (KPNIH31_25350): PTS system N-acetylmuramic acid transporter subunits IIBC [K11192; EC 2.7.1.192]
KPNIH31_12585: PTS sugar transporter subunit IIA [K02798; EC 2.7.1.197]
KPNIH31_24775: PTS system mannitol-specific transporter subunit IICBA [K02800; EC 2.7.1.197]
KPNIH31_01140: PTS lactose transporter subunit IIA [K02759; EC 2.7.1.196, 2.7.1.205]
KPNIH31_10505: PTS system N,N'-diacetylchitobiose-specific transporter subunit IIA [K02759; EC 2.7.1.196, 2.7.1.205]
KPNIH31_13280: molecular chaperone TorD [K02759; EC 2.7.1.196, 2.7.1.205]
KPNIH31_20075: molecular chaperone TorD [K02759; EC 2.7.1.196, 2.7.1.205]
KPNIH31_25415: molecular chaperone TorD [K02759; EC 2.7.1.196, 2.7.1.205]
KPNIH31_01145: PTS cellobiose transporter subunit IIB [K02760; EC 2.7.1.196, 2.7.1.205]
KPNIH31_05380: PTS cellobiose transporter subunit IIB [K02760; EC 2.7.1.196, 2.7.1.205]
KPNIH31_10490: PTS system N,N'-diacetylchitobiose-specific transporter subunit IIB [K02760; EC 2.7.1.196, 2.7.1.205]
KPNIH31_20065: PTS lactose transporter subunit IIB [K02760; EC 2.7.1.196, 2.7.1.205]
KPNIH31_25405: PTS lactose transporter subunit IIB [K02760; EC 2.7.1.196, 2.7.1.205]
KPNIH31_04430: cytochrome C biogenesis protein CcmF [K02761]
KPNIH31_05370: oligo-beta-mannoside permease IIC protein [K02761]
KPNIH31_10500: PTS system N,N'-diacetylchitobiose-specific transporter subunit IIC [K02761]
KPNIH31_20060: cytochrome C biogenesis protein CcmF [K02761]
KPNIH31_20070: cytochrome C biogenesis protein CcmF [K02761]
KPNIH31_20970: PTS lactose transporter subunit IIC [K02761]
KPNIH31_25410: cytochrome C biogenesis protein CcmF [K02761]
KPNIH31_16065: PTS mannose transporter subunit IIAB [K02794; EC 2.7.1.191]
KPNIH31_16070: PTS mannose transporter subunit IIC [K02795]
KPNIH31_16075: PTS mannose transporter subunit IID [K02796]
KPNIH31_04525: PTS sugar transporter [K19506; EC 2.7.1.-]
KPNIH31_04520: PTS sugar transporter [K19507; EC 2.7.1.-]
KPNIH31_04515: PTS sugar transporter [K19508]
KPNIH31_04510: PTS mannose transporter subunit IID [K19509]
KPNIH31_01345: PTS sorbose transporter subunit IIA [K02812; EC 2.7.1.206]
KPNIH31_01340: PTS friuctose transporter subunit IIB [K02813; EC 2.7.1.206]
KPNIH31_01335: PTS mannose transporter subunit IIC [K02814]
KPNIH31_01330: PTS mannose transporter subunit IID [K02815]
KPNIH31_18245: PTS fructose transporter subunit IIA [K17464; EC 2.7.1.203]
KPNIH31_18240: PTS sugar transporter [K17465; EC 2.7.1.203]
KPNIH31_18235: PTS sorbose transporter subunit IIC [K17466]
KPNIH31_18230: PTS fructose transporter subunit IID [K17467]
KPNIH31_09920: PTS fructose transporter subunit IIA [K02781; EC 2.7.1.198]
KPNIH31_19885: PTS system glucitol/sorbitol-specific transporter subunit IIA [K02781; EC 2.7.1.198]
srlE (KPNIH31_19880): PTS system glucitol/sorbitol-specific transporter subunit IIB [K02782; EC 2.7.1.198]
srlA (KPNIH31_19875): PTS system glucitol/sorbitol-specific transporter subunit IIC [K02783]
gatC (KPNIH31_02835): PTS system galactitol-specific transporter subunit IIC [K02775]
KPNIH31_00265: PTS fructose transporter subunit IIA [K02821; EC 2.7.1.194]
KPNIH31_02395: PTS ascorbate-specific transporter subunit IIA [K02821; EC 2.7.1.194]
KPNIH31_05850: PTS sugar transporter subunit IIA [K02821; EC 2.7.1.194]
cmtB (KPNIH31_12850): PTS system mannitol-specific transporter subunit IIA [K02821; EC 2.7.1.194]
KPNIH31_00245: PTS lactose transporter subunit IIB [K02822; EC 2.7.1.194]
KPNIH31_02390: PTS system L-ascorbate-specific transporter subunit IIB [K02822; EC 2.7.1.194]
KPNIH31_05845: PTS mannose transporter subunit IIA [K02822; EC 2.7.1.194]
KPNIH31_12845: PTS ascorbate transporter subunit IIB [K02822; EC 2.7.1.194]
KPNIH31_00250: PTS ascorbate transporter subunit IIC [K03475]
KPNIH31_02385: PTS ascorbate transporter subunit IIC [K03475]
KPNIH31_05840: PTS beta-glucoside transporter subunit IIBC [K03475]
KPNIH31_12840: PTS beta-glucoside transporter subunit IIBC [K03475]
KPNIH31_17445: bifunctional PTS system fructose-specific transporter subunit IIA/HPr protein [K11183; EC 2.7.1.202]
KPNIH31_12820: PTS fructose transporter subunit IIC [K02770; EC 2.7.1.202]
KPNIH31_17435: PTS system fructose-specific transporter subunits IIBC [K02770; EC 2.7.1.202]
KPNIH31_12825: PTS fructose transporter subunit IIB [K02769; EC 2.7.1.202]
KPNIH31_12830: FrvA [K02768; EC 2.7.1.202]
fruK (KPNIH31_17440): 1-phosphofructokinase [K00882; EC 2.7.1.56]
KPNIH31_20900: phosphoenolpyruvate-protein phosphotransferase [K08484; EC 2.7.3.9]
KPNIH31_23065: phosphohistidinoprotein-hexose phosphotransferase [K08485]
KPNIH31_23055: PTS system nitrogen regulatory protein IIA(Ntr) [K02806; EC 2.7.1.-]

Name of this pathway: Phosphotransferase system (PTS) - Klebsiella pneumoniae subsp. pneumoniae KPNIH31
KEGG pathway kpy02060
Class: Environmental Information Processing > Membrane transport

The phosphoenolpyruvate (PEP)-dependent phosphotransferase system (PTS) is a major mechanism used by bacteria for uptake of carbohydrates, particularly hexoses, hexitols, and disaccharides, where the source of energy is from PEP. The PTS consists of two general components, enzyme I (EI) and histidine phosphocarrier protein (HPr), and of membrane-bound sugar specific permeases (enzymes II). Each enzyme II (EII) complex consists of one or two hydrophobic integral membrane domains (domains C and D) and two hydrophilic domains (domains A and B). EII complexes may exist as distinct proteins or as a single multidomain protein. The PTS catalyzes the uptake of carbohydrates and their conversion into their respective phosphoesters during transport. There are four successive phosphoryl transfers in the PTS. Initial autophosphorylation of EI, using PEP as a substrate, is followed by transfer of the phosphoryl group from EI to HPr. EIIA catalyzes the self-phosphoryl transfer from HPr after which the phosphoryl group is transferred to histidine or cysteine residues of EIIB. The sugar is transported through the membrane-bound EIIC and is phosphorylated by the appropriate sugar-specific EIIB.
